Folate Metabolism in an organism or community that the file does not name
Subsystem of tmpcompute (MatheusAmorim7/archivesforfastcore), a genome-scale metabolic model of an organism or community that the file does not name. It holds 6 reactions.
The model file names no subsystems; reactions are grouped by the subsystem or pathway that their identifiers have in BiGG, VMH, KEGG or MetaCyc, so a group may be only a fragment of its pathway.

- Dihydrofolate(m) + NADP+(m) <-> Folate(m) + NADPH(m) in the mito. Dihydrofolate:NADP+ oxidoreductase One carbon pool by folate / Folate biosynthesis EC:1.5.1.3, no gene assigned.
- 5-Methyl-THF(c) + NAD+(c) <-> 5,10-Methylene-THF(c) + NADH(c) in the cyto. r0792, no gene assigned.
- THF(c) + NAD+(c) <-> Dihydrofolate(c) + NADH(c) in the cyto. r0224, no gene assigned.
- Dihydrofolate(c) + NAD+(c) <-> Folate(c) + NADH(c) in the cyto. Dihydrofolate:NAD+ oxidoreductase Folate biosynthesis EC:1.5.1.3, no gene assigned.
- 6 Glutamate(c) + THF(c) + 6 ATP(c) + 6 H2O(c) -> 6 Pi(c) + 6 ADP(c) + THF-hexaglutamate(c) in the cyto. Folylpolyglutamyl synthetase EC:6.3.2.17, no gene assigned.
- THF-hexaglutamate(c) -> 6 Glutamate(c) + THF(c) in the cyto. Gamma-glutamyl hydrolase EC:3.4.19.9, no gene assigned.